# Vitamin B6 metabolism - Bacillus subtilis subsp. spizizenii W23
KEGG pathway bss00750
Organism: Bacillus subtilis subsp. spizizenii W23 (Prokaryotes > Bacteria > Bacilli > Bacillus)
Genes are placed on KEGG's reference pathway by orthology. The organism may not use every step.
Class: Metabolism > Metabolism of cofactors and vitamins

Reactions
- 2-Oxo-3-hydroxy-4-phosphobutanoate <=> O-Phospho-4-hydroxy-L-threonine. O-Phospho-4-hydroxy-L-threonine + 2-Oxoglutarate <=> 2-Oxo-3-hydroxy-4-phosphobutanoate + L-Glutamate (R05085, EC 2.6.1.52). Catalysed by phosphoserine aminotransferase: serC (BSUW23_05070).
- D-Ribose 5-phosphate + D-Glyceraldehyde 3-phosphate + L-Glutamine => Pyridoxal phosphate. D-Ribose 5-phosphate + D-Glyceraldehyde 3-phosphate + L-Glutamine <=> Pyridoxal phosphate + L-Glutamate + 3 H2O + Orthophosphate (R10089, EC 4.3.3.6). Catalysed by pyridoxal 5'-phosphate synthase pdxS subunit: pdxS (BSUW23_00060); pyridoxal 5'-phosphate synthase pdxT subunit: pdxT (BSUW23_00065).
- O-Phospho-4-hydroxy-L-threonine => 4-Hydroxy-L-threonine. O-Phospho-4-hydroxy-L-threonine + H2O <=> 4-Hydroxy-L-threonine + Orthophosphate (R05086, EC 4.2.3.1). Catalysed by threonine synthase: rhiB (BSUW23_00970), thrC (BSUW23_15725).
- Pyridoxal => Pyridoxal phosphate. ATP + Pyridoxal <=> ADP + Pyridoxal phosphate (R00174, EC 2.7.1.35). Catalysed by pyridoxine kinase: pdxK (BSUW23_18785).
- Pyridoxine => Pyridoxine phosphate. ATP + Pyridoxine <=> ADP + Pyridoxine phosphate (R01909, EC 2.7.1.35). Catalysed by pyridoxine kinase: pdxK.
- Pyridoxamine => Pyridoxamine phosphate. ATP + Pyridoxamine <=> ADP + Pyridoxamine phosphate (R02493, EC 2.7.1.35). Catalysed by pyridoxine kinase: pdxK.

Modules complete in this genome
- Pyridoxal phosphate biosynthesis, R5P + glyceraldehyde-3P + glutamine => pyridoxal-P (M00916)
